119857.297 (emmamglass/PATHGENN): Porphyrin and chlorophyll metabolism
Organism: Francisella tularensis subsp. holarctica
20 reactions and 23 genes.
The model file names no subsystems; reactions are grouped by the subsystem or pathway that their identifiers have in BiGG, VMH, KEGG or MetaCyc, so a group may be only a fragment of its pathway.
The model names genes by KEGG entries, such as fth:FTH_1255. These are probably homologs, not this organism's own genes.

1. (S)-4-Amino-5-oxopentanoate 4,5-aminomutase, EC 5.4.3.8
   L-Glutamate1-semialdehyde ⇌ 5-Aminolevulinate  (cytosol)
   Genes: fth:FTH_1255 or nah:F5544_08375

2. 5-Aminolevulinate hydro-lyase(adding 5-aminolevulinate and, EC 4.2.1.24
   2 5-Aminolevulinate → Porphobilinogen + 2 H2O + H+  (cytosol)
   Genes: ftu:FTT_0462

3. (4-[2-carboxyethyl]-3-[carboxymethyl]pyrrol-2-yl)methyltransferase (hydrolysing), EC 2.5.1.61, 4.3.1.8
   H2O + 4 Porphobilinogen → 4 NH3 + Hydroxymethylbilane  (cytosol)
   Genes: fth:FTH_0132

4. Hydroxymethylbilane hydro-lyase(cyclizing), EC 4.2.1.75
   Hydroxymethylbilane ⇌ H2O + UroporphyrinogenIII  (cytosol)
   Genes: ftl:FTL_0654

5. Uroporphyrinogen Iii Decarboxylase, EC 4.1.1.37
   UroporphyrinogenIII + 4 H+ → 4 CO2 + CoproporphyrinogenIII  (cytosol)
   Genes: ftl:FTL_1812

6. Coproporphyrinogen-Iii:S-Adenosyl-L-Methionine Oxidoreductase(Decarboxylating), EC 1.3.98.3, 1.3.99.22
   CoproporphyrinogenIII + 2 S-Adenosyl-L-methionine ⇌ 2 L-Methionine + ProtoporphyrinogenIX + 2 5'-Deoxyadenosine + 2 CO2  (cytosol)
   Genes: cazo:G3A45_02800

7. Protoporphyrinogen Oxidase (Ppox), EC 1.3.3.4
   3 O2 + 2 ProtoporphyrinogenIX ⇌ 2 Protoporphyrin + 6 H2O  (cytosol)
   Genes: dwd:DSCW_26300 or pph:Ppha_2540 or cts:Ctha_2411

8. FCLT, EC 4.99.1.1
   Protoporphyrin + Fe2+ ⇌ Heme + 2 H+  (cytosol)
   Genes: ftl:FTL_0821

9. Heme O Biosynthesis, EC 2.5.1.-
   H2O + Heme + Farnesyldiphosphate ⇌ hemeO + PPi + H+  (cytosol)
   Genes: ftw:FTW_1801

10. Magnesium-protoporphyrin IX chelatase, EC 6.6.1.1
   Mg + H2O + ATP + Protoporphyrin ⇌ Mg-protoporphyrin IX + ADP + Phosphate + 3 H+  (cytosol)
   Genes: gpb:HDN1F_26370 or mka:MK0192

11. Coproporphyrinogen Iii Oxidase, EC 1.3.3.3
   O2 + 2 H+ + CoproporphyrinogenIII → 2 H2O + 2 CO2 + ProtoporphyrinogenIX  (cytosol)
   Genes: fth:FTH_0997

12. S-Adenosyl-L-Methionine:Cobalt-Precorrin-5B (C1)-Methyltransferase, EC 2.1.1.195
   Cobalt-precorrin 5B + S-Adenosyl-L-methionine ⇌ Cobalt-precorrin 6 + S-Adenosyl-homocysteine + H+  (cytosol)
   Genes: pth:PTH_0951 or fpr:FP2_02770

13. S-Adenosyl-L-methionine:precorrin-3B C17-methyltransferase, EC 2.1.1.131
   Precorrin 3B + S-Adenosyl-L-methionine ⇌ Precorrin 4 + S-Adenosyl-homocysteine + 2 H+  (cytosol)
   Genes: fva:FV113G1_14560

14. precorrin-3B C17-methyltransferase, EC 2.1.1.131
   Cobalt-precorrin 3 + S-Adenosyl-L-methionine ⇌ Cobalt-precorrin 4 + S-Adenosyl-homocysteine + H+  (cytosol)
   Genes: fva:FV113G1_14560

15. Precorrin 5 <=> Precorrin 6X, EC 2.1.1.152
   Precorrin 5 + H2O + S-Adenosyl-L-methionine ⇌ Precorrin 6A + S-Adenosyl-homocysteine + Acetate + 2 H+  (cytosol)
   Genes: mbry:B1812_16085

16. Ferroxidase, Iron Ii:Oxygen Oxidoreductase, EC 1.16.3.1
   4 Fe2+ + O2 + 4 H+ ⇌ 4 fe3 + 2 H2O  (cytosol)
   Genes: opr:Ocepr_1968 or ftl:FTL_0617

17. RXN-10642, EC 4.1.1.37
   UroporphyrinogenI + 4 H+ → CoproporphyrinogenI + 4 CO2  (cytosol)
   Genes: ftl:FTL_1812

18. Anaerobic Cobalt Chelatase, EC 4.99.1.3
   Co2+ + Sirohydrochlorin ⇌ Cobalt-precorrin 2 + 2 H+  (cytosol)
   Genes: kal:KALB_1452

19. 3-vinylbacteriochlorophyllide-a:ferredoxin oxidoreductase
   Chlorophyllide + 2 H+ + Reducedferredoxin ⇌ 2-deacetyl-2-vinyl bacteriochlorophyllide a + Oxidizedferredoxin  (cytosol)
   Genes: rdp:RD2015_1037

20. 3-hydroxyethylbacteriochlorophyllide-a:ferredoxin oxidoreductase
   2-devinyl-2-hydroxyethylchlorophyllide a + 2 H+ + Reducedferredoxin ⇌ 3-Hydroxyethylbacteriochlorophyllide a + Oxidizedferredoxin  (cytosol)
   Genes: rdp:RD2015_1037

Genes: fth:FTH_1255, nah:F5544_08375, pth:PTH_0951, fpr:FP2_02770, opr:Ocepr_1968, ftl:FTL_0617, fva:FV113G1_14560, cazo:G3A45_02800, dwd:DSCW_26300, pph:Ppha_2540, cts:Ctha_2411, ftl:FTL_0821, ftu:FTT_0462, mbry:B1812_16085, ftl:FTL_1812, ftl:FTL_0654, fth:FTH_0997, ftw:FTW_1801, gpb:HDN1F_26370, mka:MK0192, kal:KALB_1452, fth:FTH_0132, rdp:RD2015_1037